Murein Recycling in an organism or community that the file does not name
Subsystem of iECSE_1348 (pascalaldo/bigg_models_data), a genome-scale metabolic model of an organism or community that the file does not name. It holds 38 reactions and 29 genes.
The model file names no subsystems; reactions are grouped by the subsystem or pathway that their identifiers have in BiGG, VMH, KEGG or MetaCyc, so a group may be only a fragment of its pathway.

reaction | equation | compartment | EC | gene rule | PMID
ALAALAD: D-alanine-D-alanine dipeptidase | D-Alanyl-D-alanine + H2O → 2 D-Alanine | cytosol | 3.4.13.22 | ECSE_1578 | -
MDDEP2pp: murein D,D-endopeptidase (murein3px4p) (periplasm) | H2O + two disacharide linked murein units, tripeptide crosslinked tetrapeptide (A2pm->D-ala) (middle of chain) → two linked disacharide tetrapeptide and tripeptide murein units (uncrosslinked, middle of chain) | periplasm | - | ECSE_3466 or ECSE_2637 or ECSE_2402 | -
MLTGY2pp: murein lytic transglycosylase (murein4p3p) (periplasm) | two linked disacharide tetrapeptide and tripeptide murein units (uncrosslinked, middle of chain) → N-Acetyl-D-glucosamine(anhydrous)N-Acetylmuramyl-tripeptide + N-Acetyl-D-glucosamine(anhydrous)N-Acetylmuramyl-tetrapeptide | periplasm | - | ECSE_1240 or ECSE_2846 or ECSE_3232 or ECSE_4668 or ECSE_3073 or ECSE_2949 | -
AGM3PApp: N-Acetyl-D-glucosamine(anhydrous)N-Acetylmuramyl-tripeptide amidase (periplasm) | N-Acetyl-D-glucosamine(anhydrous)N-Acetylmuramyl-tripeptide + H2O → L-alanine-D-glutamate-meso-2,6-diaminoheptanedioate + N-Acetyl-D-glucosamine(anhydrous)N-Acetylmuramic acid | periplasm | - | ECSE_2725 or ECSE_3074 or ECSE_4466 | -
3PEPTabcpp: tripeptide (LalaDgluMdap) transport via ABC system (periplasm) | L-alanine-D-glutamate-meso-2,6-diaminoheptanedioate [periplasm] + ATP [cytosol] + H2O [cytosol] → L-alanine-D-glutamate-meso-2,6-diaminoheptanedioate [cytosol] + ADP [cytosol] + H+ [cytosol] + Phosphate [cytosol] | several | - | ECSE_1384 and ECSE_1292 and ECSE_1293 and ECSE_1294 and ECSE_1295 | -
LADGMDH: L-alanyl-gamma-D-glutamyl-meso-diaminopimelate hydrolase | L-alanine-D-glutamate-meso-2,6-diaminoheptanedioate + H2O → meso-2,6-Diaminoheptanedioate + L-alanine-D-glutamate | cytosol | - | ECSE_1378 | -
ALAGLUE: L-alanyl-gamma-glutamate epimerase | L-alanine-D-glutamate ⇌ L-alanine-L-glutamate | cytosol | 5.1.1.20 | ECSE_1377 | -
LALGP: L-alanyl-gamma-L-glutamate peptidase | L-alanine-L-glutamate + H2O → L-Alanine + L-Glutamate | cytosol | 3.4.13.18 | ECSE_0257 | -
UM3PL: UDP-N-acetylmuramate:L-alanyl-gamma-D-glutamyl-meso-diaminopimelate ligase | L-alanine-D-glutamate-meso-2,6-diaminoheptanedioate + ATP + UDP-N-acetylmuramate → ADP + H+ + Phosphate + UDP-N-acetylmuramoyl-L-alanyl-D-gamma-glutamyl-meso-2,6-diaminopimelate | cytosol | - | ECSE_4538 | -
AGMt2pp: GlcNAc-anhMurNAc transport in via proton symport (periplasm) | N-Acetyl-D-glucosamine(anhydrous)N-Acetylmuramic acid [periplasm] + H+ [periplasm] → N-Acetyl-D-glucosamine(anhydrous)N-Acetylmuramic acid [cytosol] + H+ [cytosol] | several | - | ECSE_0458 | -
AGMH: N-Acetyl-D-glucosamine(anhydrous)N-Acetylmuramyl beta -1,4-N-acetylglucosaminidase | N-Acetyl-D-glucosamine(anhydrous)N-Acetylmuramic acid + H2O → N-Acetyl-D-glucosamine + 1,6-anhydrous-N-Acetylmuramate | cytosol | - | ECSE_1172 | -
ACGAMK: N-acetylglucosamine kinase | N-Acetyl-D-glucosamine + ATP → N-Acetyl-D-glucosamine 6-phosphate + ADP + H+ | cytosol | 2.7.1.59 | ECSE_1184 | -
ANHMK: 1,6-anhydrous-N-Acetylmuramate kinase | 1,6-anhydrous-N-Acetylmuramate + ATP + H2O → N-acetylmuramate 6-phosphate + ADP + H+ | cytosol | - | ECSE_1763 | -
AGM3Pt2pp: GlcNAc-anhMurNAc tripeptide transport in via proton symport (periplasm) | N-Acetyl-D-glucosamine(anhydrous)N-Acetylmuramyl-tripeptide [periplasm] + H+ [periplasm] → N-Acetyl-D-glucosamine(anhydrous)N-Acetylmuramyl-tripeptide [cytosol] + H+ [cytosol] | several | - | ECSE_0458 | -
AGM3PA: N-Acetyl-D-glucosamine(anhydrous)N-Acetylmuramyl-tripeptide amidase | N-Acetyl-D-glucosamine(anhydrous)N-Acetylmuramyl-tripeptide + H2O → L-alanine-D-glutamate-meso-2,6-diaminoheptanedioate + N-Acetyl-D-glucosamine(anhydrous)N-Acetylmuramic acid | cytosol | - | ECSE_0110 | -
AGM3PH: N-Acetyl-D-glucosamine(anhydrous)N-Acetylmuramyl-tripeptide beta -1,4-N-acetylglucosaminidase | N-Acetyl-D-glucosamine(anhydrous)N-Acetylmuramyl-tripeptide + H2O → N-Acetyl-D-glucosamine + 1,6-anhydrous-N-Acetylmuramyl-tripeptide | cytosol | - | ECSE_1172 | -
AM3PA: anhydrous-N-Acetylmuramyl-tripeptide amidase | 1,6-anhydrous-N-Acetylmuramyl-tripeptide + H2O → L-alanine-D-glutamate-meso-2,6-diaminoheptanedioate + 1,6-anhydrous-N-Acetylmuramate | cytosol | - | ECSE_0110 | -
AGM4PApp: N-Acetyl-D-glucosamine(anhydrous)N-Acetylmuramyl-tetrapeptide amidase (periplasm) | N-Acetyl-D-glucosamine(anhydrous)N-Acetylmuramyl-tetrapeptide + H2O → L-alanine-D-glutamate-meso-2,6-diaminoheptanedioate-D-alanine + N-Acetyl-D-glucosamine(anhydrous)N-Acetylmuramic acid | periplasm | - | ECSE_2725 or ECSE_3074 or ECSE_4466 | -
4PCPpp: tetrapeptide L,D-carboxypeptidase (periplasm) | L-alanine-D-glutamate-meso-2,6-diaminoheptanedioate-D-alanine + H2O → L-alanine-D-glutamate-meso-2,6-diaminoheptanedioate + D-Alanine | periplasm | - | - | -
4PEPTabcpp: tetrapeptide (LalaDgluMdapDala) transport via ABC system (periplasm) | L-alanine-D-glutamate-meso-2,6-diaminoheptanedioate-D-alanine [periplasm] + ATP [cytosol] + H2O [cytosol] → L-alanine-D-glutamate-meso-2,6-diaminoheptanedioate-D-alanine [cytosol] + ADP [cytosol] + H+ [cytosol] + Phosphate [cytosol] | several | - | ECSE_1291 and ECSE_1292 and ECSE_1293 and ECSE_1294 and ECSE_1295 | -
4PCP: tetrapeptide L,D-carboxypeptidase | L-alanine-D-glutamate-meso-2,6-diaminoheptanedioate-D-alanine + H2O → L-alanine-D-glutamate-meso-2,6-diaminoheptanedioate + D-Alanine | cytosol | - | ECSE_1241 | -
UM4PL: UDP-N-acetylmuramate:L-alanyl-gamma-D-glutamyl-meso-diaminopimelate-D-alanine ligase | L-alanine-D-glutamate-meso-2,6-diaminoheptanedioate-D-alanine + ATP + UDP-N-acetylmuramate → ADP + H+ + Phosphate + UDP-N-acetylmuramoyl-L-alanyl-D-gamma-glutamyl-meso-2,6-diaminopimelate-D-alanine | cytosol | - | ECSE_4538 | -
UM4PCP: UDP-N-acetylmuramoyl-L-alanyl-D-gamma-glutamyl-meso-2,6-diaminopimelate-D-alanine L,D-carboxypeptidase | H2O + UDP-N-acetylmuramoyl-L-alanyl-D-gamma-glutamyl-meso-2,6-diaminopimelate-D-alanine → D-Alanine + UDP-N-acetylmuramoyl-L-alanyl-D-gamma-glutamyl-meso-2,6-diaminopimelate | cytosol | - | ECSE_1241 | -
AGM4PCPpp: N-Acetyl-D-glucosamine(anhydrous)N-Acetylmuramyl-tetrapeptide L,D-carboxypeptidase (periplasmic) | N-Acetyl-D-glucosamine(anhydrous)N-Acetylmuramyl-tetrapeptide + H2O → D-Alanine + N-Acetyl-D-glucosamine(anhydrous)N-Acetylmuramyl-tripeptide | periplasm | - | - | -
AGM4Pt2pp: GlcNAc-anhMurNAc tetrapeptide transport in via proton symport (periplasm) | N-Acetyl-D-glucosamine(anhydrous)N-Acetylmuramyl-tetrapeptide [periplasm] + H+ [periplasm] → N-Acetyl-D-glucosamine(anhydrous)N-Acetylmuramyl-tetrapeptide [cytosol] + H+ [cytosol] | several | - | ECSE_0458 | -
AGM4PA: N-Acetyl-D-glucosamine(anhydrous)N-Acetylmuramyl-tetrapeptide amidase | N-Acetyl-D-glucosamine(anhydrous)N-Acetylmuramyl-tetrapeptide + H2O → L-alanine-D-glutamate-meso-2,6-diaminoheptanedioate-D-alanine + N-Acetyl-D-glucosamine(anhydrous)N-Acetylmuramic acid | cytosol | - | ECSE_0110 | -
AGM4PCP: N-Acetyl-D-glucosamine(anhydrous)N-Acetylmuramyl-tetrapeptide L,D-carboxypeptidase | N-Acetyl-D-glucosamine(anhydrous)N-Acetylmuramyl-tetrapeptide + H2O → D-Alanine + N-Acetyl-D-glucosamine(anhydrous)N-Acetylmuramyl-tripeptide | cytosol | - | ECSE_1241 | -
AGM4PH: N-Acetyl-D-glucosamine(anhydrous)N-Acetylmuramyl-tetrapeptide beta -1,4-N-acetylglucosaminidase | N-Acetyl-D-glucosamine(anhydrous)N-Acetylmuramyl-tetrapeptide + H2O → N-Acetyl-D-glucosamine + 1,6-anhydrous-N-Acetylmuramyl-tetrapeptide | cytosol | - | ECSE_1172 | -
AM4PA: anhydrous-N-Acetylmuramyl-tetrapeptide amidase | 1,6-anhydrous-N-Acetylmuramyl-tetrapeptide + H2O → L-alanine-D-glutamate-meso-2,6-diaminoheptanedioate-D-alanine + 1,6-anhydrous-N-Acetylmuramate | cytosol | - | ECSE_0110 | -
AM4PCP: anhydrous-N-Acetylmuramyl-tetrapeptide L,D-carboxypeptidase | 1,6-anhydrous-N-Acetylmuramyl-tetrapeptide + H2O → D-Alanine + 1,6-anhydrous-N-Acetylmuramyl-tripeptide | cytosol | - | ECSE_1241 | -
MDDEP3pp: murein D,D-endopeptidase (murein5px4p) (periplasm) | H2O + two disacharide linked murein units, pentapeptide crosslinked tetrapeptide (A2pm->D-ala) (middle of chain) → two linked disacharide pentapeptide and tetrapeptide murein units (uncrosslinked, middle of chain) | periplasm | - | ECSE_3466 or ECSE_2637 or ECSE_2402 | -
MDDEP4pp: murein D,D-endopeptidase (murein4px4px4p) (periplasm) | H2O + three disacharide linked murein units (tetrapeptide crosslinked tetrapeptide (A2pm->D-ala) & tetrapeptide corsslinked tetrapeptide (A2pm->D-ala)) (middle of chain) → three disacharide linked murein units (tetrapeptide crosslinked tetrapeptide (A2pm->D-ala), one uncrosslinked tetrapaptide) (middle of chain) | periplasm | - | ECSE_3466 or ECSE_2637 or ECSE_2402 | -
MLTGY4pp: murein lytic transglycosylase (murein4px4p4p) (periplasm) | three disacharide linked murein units (tetrapeptide crosslinked tetrapeptide (A2pm->D-ala), one uncrosslinked tetrapaptide) (middle of chain) → N-Acetyl-D-glucosamine(anhydrous)N-Acetylmuramyl-tetrapeptide + two disacharide linked murein units, tetrapeptide corsslinked tetrapeptide (A2pm->D-ala) (middle of chain) | periplasm | - | ECSE_2949 or ECSE_1240 or ECSE_3232 or ECSE_2846 or ECSE_4668 or ECSE_3073 | -
MDDEP1pp: murein D,D-endopeptidase (murein4px4p) (periplasm) | H2O + two disacharide linked murein units, tetrapeptide corsslinked tetrapeptide (A2pm->D-ala) (middle of chain) → two linked disacharide tetrapeptide murein units (uncrosslinked, middle of chain) | periplasm | - | ECSE_3466 or ECSE_2637 or ECSE_2402 | -
MLTGY1pp: murein lytic transglycosylase (murein4p4p) (periplasm) | two linked disacharide tetrapeptide murein units (uncrosslinked, middle of chain) → 2 N-Acetyl-D-glucosamine(anhydrous)N-Acetylmuramyl-tetrapeptide | periplasm | - | ECSE_2846 or ECSE_3232 or ECSE_4668 or ECSE_3073 or ECSE_2949 or ECSE_1240 | -
MLDEP1pp: murein L,D-endopeptidase (murein3px3p) (periplasm) | H2O + two disacharide linked murein units, tripeptide crosslinked tripeptide (A2pm->A2pm) (middle of chain) → two linked disacharide tripeptide murein units (uncrosslinked, middle of chain) | periplasm | - | - | -
MLTGY3pp: murein lytic transglycosylase (murein3p3p) (periplasm) | two linked disacharide tripeptide murein units (uncrosslinked, middle of chain) → 2 N-Acetyl-D-glucosamine(anhydrous)N-Acetylmuramyl-tripeptide | periplasm | - | ECSE_1240 or ECSE_3232 or ECSE_2846 or ECSE_4668 or ECSE_3073 or ECSE_2949 | -
MLDEP2pp: murein L,D-endopeptidase (murein5px3p) (periplasm) | H2O + two disacharide linked murein units, pentapeptide corsslinked tripeptide (A2pm->A2pm) (middle of chain) → two linked disacharide pentapeptide and tripeptide murein units (uncrosslinked, middle of chain) | periplasm | - | - | -

Genes: ECSE_1384, ECSE_1292, ECSE_1293, ECSE_1294, ECSE_1295, ECSE_1241, ECSE_1291, ECSE_1184, ECSE_0110, ECSE_2725, ECSE_3074, ECSE_4466, ECSE_1172, ECSE_0458, ECSE_1578, ECSE_1377, ECSE_1763, ECSE_1378, ECSE_0257, ECSE_3466, ECSE_2637, ECSE_2402, ECSE_2846, ECSE_3232, ECSE_4668, ECSE_3073, ECSE_2949, ECSE_1240, ECSE_4538